# Thiamine metabolism - Verrucomicrobia bacterium IMCC26134
KEGG pathway vba00730
Organism: Verrucomicrobia bacterium IMCC26134 (Prokaryotes > Bacteria > Verrucomicrobiota > unclassified Verrucomicrobia)
Projected from a reference pathway through KEGG orthologs, so not all of it need apply to this organism.
Class: Metabolism > Metabolism of cofactors and vitamins

## Reactions
Thiamin monophosphate => Thiamin diphosphate. ATP + Thiamin monophosphate <=> ADP + Thiamin diphosphate (R00617, EC 2.7.4.16). Catalysed by thiamine-monophosphate kinase: IMCC26134_06085.
Thiamin monophosphate => Thiamine. Thiamin monophosphate + H2O <=> Thiamine + Orthophosphate (R02135, EC 3.1.3.100). Catalysed by ribosome biogenesis GTPase / thiamine phosphate phosphatase: IMCC26134_01725.
Thiamin diphosphate => Thiamin monophosphate. Thiamin diphosphate + H2O <=> Thiamin monophosphate + Orthophosphate (R00615, EC 3.6.1.-). Catalysed by ribosome biogenesis GTPase / thiamine phosphate phosphatase: IMCC26134_01725.
Thiamin diphosphate => Thiamin triphosphate. Thiamin diphosphate + ADP <=> Thiamin triphosphate + AMP (R11319, EC 2.7.4.3). Catalysed by adenylate kinase: IMCC26134_12610, IMCC26134_13030.
D-Glyceraldehyde 3-phosphate + Pyruvate => 1-Deoxy-D-xylulose 5-phosphate. Pyruvate + D-Glyceraldehyde 3-phosphate <=> 1-Deoxy-D-xylulose 5-phosphate + CO2 (R05636, EC 2.2.1.7). Catalysed by 1-deoxy-D-xylulose-5-phosphate synthase: IMCC26134_03875.
[Enzyme]-cysteine + L-Cysteine => [Enzyme]-S-sulfanylcysteine. [Enzyme]-cysteine + L-Cysteine <=> [Enzyme]-S-sulfanylcysteine + L-Alanine (R07460, EC 2.8.1.7). Catalysed by cysteine desulfurase: IMCC26134_03820, IMCC26134_12325.
